# Nucleotide metabolism - Calonectris borealis (Cory's shearwater)
KEGG pathway cbor01232
Organism: Calonectris borealis (Cory's shearwater) (Eukaryotes > Animals > Birds > other Neoaves)
The steps and any description are KEGG's general ones. This genome's genes are matched to them by orthology.
Only part of this genome's gene assignments is listed here.
Class: Pathway map

## Deoxyribonucleotide biosynthesis, ADP/GDP/CDP/UDP => dATP/dGTP/dCTP/dUTP (module M00053, complete in this genome)
1. ADP => dADP. dADP + Thioredoxin disulfide + H2O <=> Thioredoxin + ADP (R02017, EC 1.17.4.1). Catalysed by ribonucleoside-diphosphate reductase subunit M1: RRM1 (142078014); ribonucleoside-diphosphate reductase subunit M2: RRM2B (142078592), RRM2 (142080142).
2. dADP <=> dATP. ATP + dADP <=> ADP + dATP (R01137, EC 2.7.4.6). Catalysed by nucleoside-diphosphate kinase: NME6 (142078339), NME4 (142089401), NME7 (142090199), 142090979, 142090980; adenylate/nucleoside-diphosphate kinase: AK9 (142080370).
3. New starting compound: GDP => dGDP. dGDP + Thioredoxin disulfide + H2O <=> GDP + Thioredoxin (R02019, EC 1.17.4.1). Catalysed by ribonucleoside-diphosphate reductase subunit M1: RRM1; ribonucleoside-diphosphate reductase subunit M2: RRM2B, RRM2.
4. dGDP <=> dGTP. ATP + dGDP <=> ADP + dGTP (R01857, EC 2.7.4.6). Catalysed by nucleoside-diphosphate kinase: NME6, NME4, NME7, 142090979, 142090980; adenylate/nucleoside-diphosphate kinase: AK9.
5. New starting compound: CDP => dCDP. dCDP + Thioredoxin disulfide + H2O <=> Thioredoxin + CDP (R02024, EC 1.17.4.1). Catalysed by ribonucleoside-diphosphate reductase subunit M1: RRM1; ribonucleoside-diphosphate reductase subunit M2: RRM2B, RRM2.
6. dCDP <=> dCTP. ATP + dCDP <=> ADP + dCTP (R02326, EC 2.7.4.6). Catalysed by nucleoside-diphosphate kinase: NME6, NME4, NME7, 142090979, 142090980; adenylate/nucleoside-diphosphate kinase: AK9.
7. New starting compound: UDP <=> dUDP. dUDP + Thioredoxin disulfide + H2O <=> Thioredoxin + UDP (R02018, EC 1.17.4.1). Catalysed by ribonucleoside-diphosphate reductase subunit M1: RRM1; ribonucleoside-diphosphate reductase subunit M2: RRM2B, RRM2.
8. dUDP <=> dUTP. ATP + dUDP <=> ADP + dUTP (R02331, EC 2.7.4.6). Catalysed by nucleoside-diphosphate kinase: NME6, NME4, NME7, 142090979, 142090980; adenylate/nucleoside-diphosphate kinase: AK9.

## Adenine ribonucleotide degradation, AMP => Urate (module M00958, complete in this genome)
1. AMP => IMP. AMP + H2O <=> IMP + Ammonia (R00181, EC 3.5.4.6). Catalysed by AMP deaminase: AMPD3 (142088145), AMPD2 (142093123).
2. IMP => Inosine. IMP + H2O <=> Inosine + Orthophosphate (R01126, EC 3.1.3.5). Catalysed by 5'-nucleotidase: NT5C1B (142080120), NT5C2 (142084356), 142088065, NT5M (142089223), NT5C (142091132), NT5C1A (142092827), 142093431; 5'-nucleotidase: NT5E (142080282).
3. From the substrate of step 1: AMP => Adenosine. AMP + H2O <=> Adenosine + Orthophosphate (R00183, EC 3.1.3.5). Catalysed by 5'-nucleotidase: NT5C1B, NT5C2, 142088065, NT5M, NT5C, NT5C1A, 142093431; 5'-nucleotidase: NT5E.
4. Adenosine => Inosine. Adenosine + H2O <=> Inosine + Ammonia (R01560, EC 3.5.4.4). Catalysed by adenosine deaminase: ADA (142089673); purine-nucleoside/S-methyl-5'-thioadenosine phosphorylase / adenosine deaminase: LACC1 (142077327); adenosine deaminase CECR1: ADA2 (142086440).
5. Inosine <=> Hypoxanthine. Inosine + Orthophosphate <=> Hypoxanthine + alpha-D-Ribose 1-phosphate (R01863, EC 2.4.2.1). Catalysed by purine-nucleoside phosphorylase: PNP (142087223); purine-nucleoside/S-methyl-5'-thioadenosine phosphorylase / adenosine deaminase: LACC1.
6. Hypoxanthine => Xanthine. Hypoxanthine + NAD+ + H2O <=> Xanthine + NADH + H+ (R01768, EC 1.17.1.4). Catalysed by xanthine dehydrogenase/oxidase: XDH (142080959). Alternatively: Hypoxanthine + Oxygen + H2O <=> Xanthine + Hydrogen peroxide (R01769, EC 1.17.3.2). Catalysed by xanthine dehydrogenase/oxidase: XDH.
7. Xanthine => Urate. Xanthine + NAD+ + H2O <=> Urate + NADH + H+ (R02103, EC 1.17.1.4). Catalysed by xanthine dehydrogenase/oxidase: XDH. Alternatively: Xanthine + H2O + Oxygen <=> Urate + Hydrogen peroxide (R02107, EC 1.17.3.2). Catalysed by xanthine dehydrogenase/oxidase: XDH.

## Pyrimidine deoxyribonucleotide biosynthesis, UDP => dTTP (module M00938, complete in this genome)
1. UDP <=> dUDP. Reaction R02018 (RRM1, RRM2B, RRM2), as in step 7 of module M00053.
2. dUDP <=> dUTP. Reaction R02331 (NME6, NME4, NME7, 142090979, 142090980, AK9), as in step 8 of module M00053.
3. dUTP => dUMP. dUTP + H2O <=> dUMP + Diphosphate (R02100, EC 3.6.1.23). Catalysed by dUTP diphosphatase: DUT (142086710).
4. dUMP => dTMP. dUMP + 5,10-Methylenetetrahydrofolate <=> Dihydrofolate + dTMP (R02101, EC 2.1.1.45). Catalysed by thymidylate synthase: TYMS (142078841).
5. dTMP => dTDP. ATP + dTMP <=> ADP + dTDP (R02094, EC 2.7.4.9). Catalysed by dTMP kinase: DTYMK (142085673).
6. dTDP <=> dTTP. ATP + dTDP <=> ADP + dTTP (R02093, EC 2.7.4.6). Catalysed by nucleoside-diphosphate kinase: NME6, NME4, NME7, 142090979, 142090980; adenylate/nucleoside-diphosphate kinase: AK9.

## Adenine ribonucleotide biosynthesis, IMP => ADP,ATP (module M00049, complete in this genome)
1. IMP => N6-(1,2-Dicarboxyethyl)-AMP. GTP + IMP + L-Aspartate <=> GDP + Orthophosphate + N6-(1,2-Dicarboxyethyl)-AMP (R01135, EC 6.3.4.4). Catalysed by adenylosuccinate synthase: ADSS2 (142080703), ADSS1 (142082683).
2. N6-(1,2-Dicarboxyethyl)-AMP => AMP. N6-(1,2-Dicarboxyethyl)-AMP <=> Fumarate + AMP (R01083, EC 4.3.2.2). Catalysed by adenylosuccinate lyase: ADSL (142084310).
3. AMP <=> ADP. ATP + AMP <=> 2 ADP (R00127, EC 2.7.4.3). Catalysed by adenylate kinase: AK7 (142082745), AK4 (142084706), AK5 (142084890), AK1 (142091320), AK8 (142091398), AK2 (142092813); adenylate kinase: AK6 (142075655); adenylate/nucleoside-diphosphate kinase: AK9. Alternatively: Nucleoside triphosphate + AMP <=> NDP + ADP (R00333, EC 2.7.4.10). Catalysed by nucleoside-triphosphate--adenylate kinase: AK3 (142075800).
4. ADP <=> ATP. ATP + NDP <=> ADP + Nucleoside triphosphate (R00331, EC 2.7.4.6). Catalysed by nucleoside-diphosphate kinase: NME6, NME4, NME7, 142090979, 142090980; adenylate/nucleoside-diphosphate kinase: AK9.

## Guanine ribonucleotide biosynthesis, IMP => GDP,GTP (module M00050, complete in this genome)
1. IMP => Xanthosine 5'-phosphate. IMP + NAD+ + H2O <=> Xanthosine 5'-phosphate + NADH + H+ (R01130, EC 1.1.1.205). Catalysed by IMP dehydrogenase: IMPDH1 (142078594), IMPDH2 (142086145).
2. Xanthosine 5'-phosphate => GMP. ATP + Xanthosine 5'-phosphate + Ammonia <=> AMP + Diphosphate + GMP (R01230, EC 6.3.5.2). Catalysed by GMP synthase (glutamine-hydrolysing): GMPS (142085496). Alternatively: ATP + Xanthosine 5'-phosphate + L-Glutamine + H2O <=> AMP + Diphosphate + GMP + L-Glutamate (R01231, EC 6.3.5.2). Catalysed by GMP synthase (glutamine-hydrolysing): GMPS.
3. GMP <=> GDP. ATP + GMP <=> ADP + GDP (R00332, EC 2.7.4.8). Catalysed by guanylate kinase: GUK1 (142079687).
4. GDP <=> GTP. ATP + GDP <=> ADP + GTP (R00330, EC 2.7.4.6). Catalysed by nucleoside-diphosphate kinase: NME6, NME4, NME7, 142090979, 142090980; adenylate/nucleoside-diphosphate kinase: AK9.

## Pyrimidine ribonucleotide biosynthesis, UMP => UDP/UTP,CDP/CTP (module M00052, complete in this genome)
1. UMP <=> UDP. ATP + UMP <=> ADP + UDP (R00158, EC 2.7.4.14). Catalysed by UMP-CMP kinase: CMPK1 (142084808); UMP-CMP kinase 2, mitochondrial: CMPK2 (142080162).
2. UDP <=> UTP. ATP + UDP <=> ADP + UTP (R00156, EC 2.7.4.6). Catalysed by nucleoside-diphosphate kinase: NME6, NME4, NME7, 142090979, 142090980; adenylate/nucleoside-diphosphate kinase: AK9.
3. UTP => CTP. ATP + UTP + Ammonia <=> ADP + Orthophosphate + CTP (R00571, EC 6.3.4.2). Catalysed by CTP synthase: CTPS1 (142092965), CTPS2 (142093931). Alternatively: ATP + UTP + L-Glutamine + H2O <=> ADP + Orthophosphate + CTP + L-Glutamate (R00573, EC 6.3.4.2). Catalysed by CTP synthase: CTPS1, CTPS2.
4. CTP <=> CDP. ATP + CDP <=> ADP + CTP (R00570, EC 2.7.4.6). Catalysed by nucleoside-diphosphate kinase: NME6, NME4, NME7, 142090979, 142090980; adenylate/nucleoside-diphosphate kinase: AK9.

## Guanine ribonucleotide degradation, GMP => Urate (module M00959, complete in this genome)
1. GMP => Guanosine. GMP + H2O <=> Guanosine + Orthophosphate (R01227, EC 3.1.3.5). Catalysed by 5'-nucleotidase: NT5C1B, NT5C2, 142088065, NT5M, NT5C, NT5C1A, 142093431; 5'-nucleotidase: NT5E.
2. Guanosine <=> Guanine. Guanosine + Orthophosphate <=> Guanine + alpha-D-Ribose 1-phosphate (R02147, EC 2.4.2.1). Catalysed by purine-nucleoside phosphorylase: PNP; purine-nucleoside/S-methyl-5'-thioadenosine phosphorylase / adenosine deaminase: LACC1.
3. Guanine => Xanthine. Guanine + H2O <=> Xanthine + Ammonia (R01676, EC 3.5.4.3). Catalysed by guanine deaminase: GDA (142075207).
4. Xanthine => Urate. Reaction R02103 (XDH), as in step 7 of module M00958. Alternatively: Reaction R02107 (XDH), as in step 7 of module M00958.

## Further reactions
* ADP => AMP. ADP + H2O <=> AMP + Orthophosphate (R00122, EC 3.6.1.5). Catalysed by apyrase: ENTPD3 (142079320), ENTPD1 (142084290), ENTPD8 (142091253), 142091256, 142091534.
* Adenine <=> AMP. AMP + Diphosphate <=> Adenine + 5-Phospho-alpha-D-ribose 1-diphosphate (R00190, EC 2.4.2.7). Catalysed by adenine phosphoribosyltransferase: APRT (142087399).
* Hypoxanthine => IMP. IMP + Diphosphate <=> Hypoxanthine + 5-Phospho-alpha-D-ribose 1-diphosphate (R01132, EC 2.4.2.8). Catalysed by hypoxanthine phosphoribosyltransferase: 142087328, HPRT1 (142087632).
* GDP => GMP. GDP + H2O <=> GMP + Orthophosphate (R00328, EC 3.6.1.5, 3.6.1.6). Catalysed by apyrase: ENTPD3, ENTPD1, ENTPD8, 142091256, 142091534; ectonucleoside triphosphate diphosphohydrolase 5/6: ENTPD6 (142081014), ENTPD5 (142082885); soluble calcium-activated nucleotidase 1: CANT1 (142090865); ectonucleoside triphosphate diphosphohydrolase 4: ENTPD4 (142093528).
* GMP => IMP. IMP + Ammonia + NADP+ <=> GMP + NADPH + H+ (R01134, EC 1.7.1.7). Catalysed by GMP reductase: GMPR (142079121).
* Deoxyguanosine => dGMP. ATP + Deoxyguanosine <=> ADP + dGMP (R01967, EC 2.7.1.113). Catalysed by deoxycitidine/deoxyadenosine/deoxyguanosine kinase: DCK (142082313), 142088878; deoxyguanosine kinase: DGUOK (142093663).
* dGMP => Deoxyguanosine. dGMP + H2O <=> Deoxyguanosine + Orthophosphate (R01968, EC 3.1.3.5, 3.1.3.89). Catalysed by 5'-nucleotidase: NT5C1B, NT5C2, 142088065, NT5M, NT5C, NT5C1A, 142093431; 5'-deoxynucleotidase: HDDC2 (142080432); 5'-nucleotidase: NT5E.
* Deoxyguanosine <=> Guanine. Deoxyguanosine + Orthophosphate <=> Guanine + 2-Deoxy-D-ribose 1-phosphate (R01969, EC 2.4.2.1). Catalysed by purine-nucleoside phosphorylase: PNP.
* Guanine => GMP. GMP + Diphosphate <=> Guanine + 5-Phospho-alpha-D-ribose 1-diphosphate (R01229, EC 2.4.2.8). Catalysed by hypoxanthine phosphoribosyltransferase: 142087328, HPRT1.
* dGMP <=> dGDP. ATP + dGMP <=> ADP + dGDP (R02090, EC 2.7.4.8). Catalysed by guanylate kinase: GUK1.
* CDP => CMP. CDP + H2O <=> CMP + Orthophosphate (R00514, EC 3.6.1.5). Catalysed by apyrase: ENTPD3, ENTPD1, ENTPD8, 142091256, 142091534.
* UMP => Uridine. UMP + H2O <=> Uridine + Orthophosphate (R00963, EC 3.1.3.5). Catalysed by 5'-nucleotidase: NT5C1B, NT5C2, 142088065, NT5M, NT5C, NT5C1A, 142093431; 5'-nucleotidase: NT5E.
* Uridine => UMP. ATP + Uridine <=> ADP + UMP (R00964, EC 2.7.1.48). Catalysed by uridine kinase: 142079979, UCK2 (142085129), UCKL1 (142089811), UCK1 (142091383).
* Uridine => UMP. GTP + Uridine <=> GDP + UMP (R00968, EC 2.7.1.48). Catalysed by uridine kinase: 142079979, UCK2, UCKL1, UCK1.
* Uridine <=> Uracil. Uridine + Orthophosphate <=> Uracil + alpha-D-Ribose 1-phosphate (R01876, EC 2.4.2.3). Catalysed by uridine phosphorylase: UPP1 (142078993), UPP2 (142083336).
* CMP => Cytidine. CMP + H2O <=> Cytidine + Orthophosphate (R00511, EC 3.1.3.5, 3.1.3.91). Catalysed by 5'-nucleotidase: NT5C1B, NT5C2, 142088065, NT5M, NT5C, NT5C1A, 142093431; 5'-nucleotidase: NT5E; 7-methylguanosine nucleotidase: NT5C3A (142079230), NT5C3B (142091988).
* Cytidine => CMP. ATP + Cytidine <=> ADP + CMP (R00513, EC 2.7.1.48). Catalysed by uridine kinase: 142079979, UCK2, UCKL1, UCK1.
* CMP <=> CDP. ATP + CMP <=> ADP + CDP (R00512, EC 2.7.4.14). Catalysed by UMP-CMP kinase: CMPK1; UMP-CMP kinase 2, mitochondrial: CMPK2.
* Cytidine => CMP. GTP + Cytidine <=> GDP + CMP (R00517, EC 2.7.1.48). Catalysed by uridine kinase: 142079979, UCK2, UCKL1, UCK1.
* Cytidine => Uridine. Cytidine + H2O <=> Uridine + Ammonia (R01878, EC 3.5.4.5). Catalysed by cytidine deaminase: CDA (142092273).
* dCMP => dUMP. dCMP + H2O <=> dUMP + Ammonia (R01663, EC 3.5.4.12). Catalysed by dCMP deaminase: DCTD (142081918).
* dUMP => dUDP. ATP + dUMP <=> ADP + dUDP (R02098, EC 2.7.4.9). Catalysed by dTMP kinase: DTYMK.
* dUMP => Deoxyuridine. dUMP + H2O <=> Deoxyuridine + Orthophosphate (R02102, EC 3.1.3.5, 3.1.3.89). Catalysed by 5'-nucleotidase: NT5C1B, NT5C2, 142088065, NT5M, NT5C, NT5C1A, 142093431; 5'-deoxynucleotidase: HDDC2; 5'-nucleotidase: NT5E.
* Deoxyuridine => dUMP. ATP + Deoxyuridine <=> ADP + dUMP (R02099, EC 2.7.1.21). Catalysed by thymidine kinase: TK2 (142087310), TK1 (142090854).
* dCMP => Deoxycytidine. dCMP + H2O <=> Deoxycytidine + Orthophosphate (R01664, EC 3.1.3.5, 3.1.3.89). Catalysed by 5'-nucleotidase: NT5C1B, NT5C2, 142088065, NT5M, NT5C, NT5C1A, 142093431; 5'-deoxynucleotidase: HDDC2; 5'-nucleotidase: NT5E.
* Deoxycytidine => dCMP. ATP + Deoxycytidine <=> ADP + dCMP (R01666, EC 2.7.1.74). Catalysed by deoxycitidine/deoxyadenosine/deoxyguanosine kinase: DCK, 142088878.
* dCMP <=> dCDP. ATP + dCMP <=> ADP + dCDP (R01665, EC 2.7.4.14). Catalysed by UMP-CMP kinase: CMPK1; UMP-CMP kinase 2, mitochondrial: CMPK2.
* Deoxycytidine => Deoxyuridine. Deoxycytidine + H2O <=> Deoxyuridine + Ammonia (R02485, EC 3.5.4.5). Catalysed by cytidine deaminase: CDA.
* dTMP => Thymidine. dTMP + H2O <=> Thymidine + Orthophosphate (R01569, EC 3.1.3.5, 3.1.3.89). Catalysed by 5'-nucleotidase: NT5C1B, NT5C2, 142088065, NT5M, NT5C, NT5C1A, 142093431; 5'-deoxynucleotidase: HDDC2; 5'-nucleotidase: NT5E.
* Thymidine => dTMP. ATP + Thymidine <=> ADP + dTMP (R01567, EC 2.7.1.21). Catalysed by thymidine kinase: TK2, TK1.
* Thymidine <=> Thymine. Thymidine + Orthophosphate <=> Thymine + 2-Deoxy-D-ribose 1-phosphate (R01570, EC 2.4.2.4). Catalysed by thymidine phosphorylase: TYMP (142078073).
* dTDP => dTMP. dTDP + H2O <=> dTMP + Orthophosphate (R02092, EC 3.6.1.5). Catalysed by apyrase: ENTPD3, ENTPD1, ENTPD8, 142091256, 142091534.
* dTTP => dTDP. dTTP + H2O <=> dTDP + Orthophosphate (R02095, EC 3.6.1.5). Catalysed by apyrase: ENTPD3, ENTPD1, ENTPD8, 142091256, 142091534.
* dTTP => dTMP. dTTP + H2O <=> dTMP + Diphosphate (R11323, EC 3.6.1.9, 3.6.1.-). Catalysed by ectonucleotide pyrophosphatase/phosphodiesterase family member 1/3: ENPP1 (142080457), ENPP3 (142080458); putative bifunctional nucleoside triphosphate pyrophosphatase / methyltransferase: ASMTL (142073882).
* Adenosine <=> AMP. ATP + Adenosine <=> ADP + AMP (R00185, EC 2.7.1.20). Catalysed by adenosine kinase: ADK (142084518).
* Adenosine <=> Adenine. Adenosine + Orthophosphate <=> Adenine + alpha-D-Ribose 1-phosphate (R01561, EC 2.4.2.1). Catalysed by purine-nucleoside phosphorylase: PNP; purine-nucleoside/S-methyl-5'-thioadenosine phosphorylase / adenosine deaminase: LACC1.
* Xanthine => Xanthosine 5'-phosphate. Xanthosine 5'-phosphate + Diphosphate <=> Xanthine + 5-Phospho-alpha-D-ribose 1-diphosphate (R02142, EC 2.4.2.8). Catalysed by hypoxanthine phosphoribosyltransferase: 142087328, HPRT1.
* Xanthosine 5'-phosphate => Xanthosine. Xanthosine 5'-phosphate + H2O <=> Xanthosine + Orthophosphate (R02719, EC 3.1.3.5). Catalysed by 5'-nucleotidase: NT5C1B, NT5C2, 142088065, NT5M, NT5C, NT5C1A, 142093431; 5'-nucleotidase: NT5E.
* Xanthosine <=> Xanthine. Xanthosine + Orthophosphate <=> Xanthine + alpha-D-Ribose 1-phosphate (R02297, EC 2.4.2.1). Catalysed by purine-nucleoside phosphorylase: PNP.
* ATP => ADP. ATP + H2O <=> ADP + Orthophosphate (R00086, EC 3.6.1.15, 3.6.1.5, 3.6.1.-). Catalysed by adenosinetriphosphatase: ENTPD2 (142091235); apyrase: ENTPD3, ENTPD1, ENTPD8, 142091256, 142091534; nucleoside-triphosphatase: NTPCR (142080657).
* ATP => AMP. ATP + H2O <=> AMP + Diphosphate (R00087, EC 3.6.1.9). Catalysed by ectonucleotide pyrophosphatase/phosphodiesterase family member 1/3: ENPP1, ENPP3.
* GTP => GDP. GTP + H2O <=> GDP + Orthophosphate (R00335, EC 3.6.1.5). Catalysed by apyrase: ENTPD3, ENTPD1, ENTPD8, 142091256, 142091534.
* GTP => GMP. GTP + H2O <=> GMP + Diphosphate (R00426, EC 3.6.1.9). Catalysed by ectonucleotide pyrophosphatase/phosphodiesterase family member 1/3: ENPP1, ENPP3.
* UTP => UDP. UTP + H2O <=> UDP + Orthophosphate (R00159, EC 3.6.1.5). Catalysed by apyrase: ENTPD3, ENTPD1, ENTPD8, 142091256, 142091534.
* UTP => UMP. UTP + H2O <=> UMP + Diphosphate (R00662, EC 3.6.1.9, 3.6.1.-). Catalysed by ectonucleotide pyrophosphatase/phosphodiesterase family member 1/3: ENPP1, ENPP3; putative bifunctional nucleoside triphosphate pyrophosphatase / methyltransferase: ASMTL.
* CTP => CMP. CTP + H2O <=> CMP + Diphosphate (R00515, EC 3.6.1.9, 3.6.1.-). Catalysed by ectonucleotide pyrophosphatase/phosphodiesterase family member 1/3: ENPP1, ENPP3; putative bifunctional nucleoside triphosphate pyrophosphatase / methyltransferase: ASMTL.
* CTP => CDP. CTP + H2O <=> CDP + Orthophosphate (R00569, EC 3.6.1.5). Catalysed by apyrase: ENTPD3, ENTPD1, ENTPD8, 142091256, 142091534.
* dIDP <=> dITP. ATP + dIDP <=> ADP + dITP (R03530, EC 2.7.4.6). Catalysed by nucleoside-diphosphate kinase: NME6, NME4, NME7, 142090979, 142090980; adenylate/nucleoside-diphosphate kinase: AK9.
* 2'-Deoxyinosine 5'-phosphate => Deoxyinosine. 2'-Deoxyinosine 5'-phosphate + H2O <=> Deoxyinosine + Orthophosphate (R12958, EC 3.1.3.5, 3.1.3.89). Catalysed by 5'-nucleotidase: NT5C1B, NT5C2, 142088065, NT5M, NT5C, NT5C1A, 142093431; 5'-deoxynucleotidase: HDDC2; 5'-nucleotidase: NT5E.
* Deoxyinosine <=> Hypoxanthine. Deoxyinosine + Orthophosphate <=> Hypoxanthine + 2-Deoxy-D-ribose 1-phosphate (R02748, EC 2.4.2.1). Catalysed by purine-nucleoside phosphorylase: PNP.
* dIDP => 2'-Deoxyinosine 5'-phosphate. dIDP + H2O <=> 2'-Deoxyinosine 5'-phosphate + Orthophosphate (R10235, EC 3.6.1.64). Catalysed by U8 snoRNA-decapping enzyme: 142074268.
* ITP => IDP. ITP + H2O <=> IDP + Orthophosphate (R00719, EC 3.6.1.5). Catalysed by apyrase: ENTPD3, ENTPD1, ENTPD8, 142091256, 142091534.
* IDP <=> ITP. ATP + IDP <=> ADP + ITP (R00722, EC 2.7.4.6). Catalysed by nucleoside-diphosphate kinase: NME6, NME4, NME7, 142090979, 142090980; adenylate/nucleoside-diphosphate kinase: AK9.
* IDP => IMP. IDP + H2O <=> IMP + Orthophosphate (R00961, EC 3.6.1.5, 3.6.1.6, 3.6.1.64). Catalysed by apyrase: ENTPD3, ENTPD1, ENTPD8, 142091256, 142091534; ectonucleoside triphosphate diphosphohydrolase 5/6: ENTPD6, ENTPD5; soluble calcium-activated nucleotidase 1: CANT1; ectonucleoside triphosphate diphosphohydrolase 4: ENTPD4; U8 snoRNA-decapping enzyme: 142074268.
* dAMP <=> dADP. ATP + dAMP <=> ADP + dADP (R01547, EC 2.7.4.3). Catalysed by adenylate kinase: AK7, AK4, AK5, AK1, AK8, AK2; adenylate kinase: AK6; adenylate/nucleoside-diphosphate kinase: AK9.
* dAMP => Deoxyadenosine. dAMP + H2O <=> Deoxyadenosine + Orthophosphate (R02088, EC 3.1.3.5, 3.1.3.89). Catalysed by 5'-nucleotidase: NT5C1B, NT5C2, 142088065, NT5M, NT5C, NT5C1A, 142093431; 5'-deoxynucleotidase: HDDC2; 5'-nucleotidase: NT5E.
* Deoxyadenosine => dAMP. ATP + Deoxyadenosine <=> ADP + dAMP (R02089, EC 2.7.1.76). Catalysed by deoxycitidine/deoxyadenosine/deoxyguanosine kinase: DCK, 142088878.
* Deoxyadenosine => Deoxyinosine. Deoxyadenosine + H2O <=> Deoxyinosine + Ammonia (R02556, EC 3.5.4.4). Catalysed by adenosine deaminase: ADA; adenosine deaminase CECR1: ADA2.
* Deoxyadenosine <=> Adenine. Deoxyadenosine + Orthophosphate <=> Adenine + 2-Deoxy-D-ribose 1-phosphate (R02557, EC 2.4.2.1). Catalysed by purine-nucleoside phosphorylase: PNP.

## Modules complete in this genome
* Adenine ribonucleotide biosynthesis, IMP => ADP,ATP (M00049)
* Guanine ribonucleotide biosynthesis, IMP => GDP,GTP (M00050)
* Pyrimidine ribonucleotide biosynthesis, UMP => UDP/UTP,CDP/CTP (M00052)
* Deoxyribonucleotide biosynthesis, ADP/GDP/CDP/UDP => dATP/dGTP/dCTP/dUTP (M00053)
* Pyrimidine deoxyribonucleotide biosynthesis, UDP => dTTP (M00938)
* Guanine ribonucleotide degradation, GMP => Urate (M00959)
* Adenine ribonucleotide degradation, AMP => Urate (M00958)
